Microbial metabolism in diverse environments - Paraburkholderia caribensis (part 1 of 3)
KEGG pathway bcai01120
Organism: Paraburkholderia caribensis (Prokaryotes > Bacteria > Betaproteobacteria > Paraburkholderia)
Genes are placed on KEGG's reference pathway by orthology. The organism may not use every step.
Class: Pathway map

[Reductive pentose phosphate cycle (Calvin cycle) (module M00165, complete in this genome)]
1. CO2 + D-Ribulose 1,5-bisphosphate <=> 3-Phospho-D-glycerate. D-Ribulose 1,5-bisphosphate + CO2 + H2O <=> 2 3-Phospho-D-glycerate (R00024, EC 4.1.1.39). Catalysed by ribulose-bisphosphate carboxylase large chain: K788_0007391; ribulose-bisphosphate carboxylase small chain: K788_0007390.
2. 3-Phospho-D-glycerate <=> 3-Phospho-D-glyceroyl phosphate. ATP + 3-Phospho-D-glycerate <=> ADP + 3-Phospho-D-glyceroyl phosphate (R01512, EC 2.7.2.3). Catalysed by phosphoglycerate kinase: K788_0006732.
3. 3-Phospho-D-glyceroyl phosphate <=> D-Glyceraldehyde 3-phosphate. D-Glyceraldehyde 3-phosphate + Orthophosphate + NAD+ <=> 3-Phospho-D-glyceroyl phosphate + NADH + H+ (R01061, EC 1.2.1.12). Catalysed by glyceraldehyde 3-phosphate dehydrogenase (phosphorylating): K788_0006895.
4. D-Glyceraldehyde 3-phosphate <=> Glycerone phosphate (R01015, EC 5.3.1.1). Catalysed by triosephosphate isomerase (TIM): K788_0008178.
5. D-Glyceraldehyde 3-phosphate + Glycerone phosphate <=> D-Fructose 1,6-bisphosphate. D-Fructose 1,6-bisphosphate <=> Glycerone phosphate + D-Glyceraldehyde 3-phosphate (R01068, EC 4.1.2.13). Catalysed by fructose-bisphosphate aldolase, class I: K788_0004630; fructose-bisphosphate aldolase, class II: K788_0006730.
6. D-Fructose 1,6-bisphosphate <=> D-Fructose 6-phosphate. D-Fructose 1,6-bisphosphate + H2O <=> D-Fructose 6-phosphate + Orthophosphate (R00762, EC 3.1.3.11). Catalysed by fructose-1,6-bisphosphatase I / sedoheptulose-1,7-bisphosphatase: K788_0001551, K788_0007388; fructose-1,6-bisphosphatase I: K788_0003316.
7. D-Fructose 6-phosphate + D-Glyceraldehyde 3-phosphate <=> D-Erythrose 4-phosphate + D-Xylulose 5-phosphate (R01067, EC 2.2.1.1). Catalysed by transketolase: K788_0002125, K788_0002126, K788_0006894.
8. D-Erythrose 4-phosphate + Glycerone phosphate <=> Sedoheptulose 1,7-bisphosphate. Sedoheptulose 1,7-bisphosphate <=> Glycerone phosphate + D-Erythrose 4-phosphate (R01829, EC 4.1.2.13). Catalysed by fructose-bisphosphate aldolase, class I: K788_0004630; fructose-bisphosphate aldolase, class II: K788_0006730.
9. From the product of step 7: D-Erythrose 4-phosphate + D-Fructose 6-phosphate <=> Sedoheptulose 7-phosphate + D-Glyceraldehyde 3-phosphate. Sedoheptulose 7-phosphate + D-Glyceraldehyde 3-phosphate <=> D-Erythrose 4-phosphate + D-Fructose 6-phosphate (R08575, EC 2.2.1.2). Catalysed by transaldolase: K788_0006610.
10. From the product of step 8: Sedoheptulose 1,7-bisphosphate <=> Sedoheptulose 7-phosphate. Sedoheptulose 1,7-bisphosphate + H2O <=> Sedoheptulose 7-phosphate + Orthophosphate (R01845, EC 3.1.3.11, 3.1.3.37). Catalysed by fructose-1,6-bisphosphatase I / sedoheptulose-1,7-bisphosphatase: K788_0001551, K788_0007388.
11. Sedoheptulose 7-phosphate + D-Glyceraldehyde 3-phosphate <=> D-Ribose 5-phosphate + D-Xylulose 5-phosphate (R01641, EC 2.2.1.1). Catalysed by transketolase: K788_0002125, K788_0002126, K788_0006894.
12. D-Ribose 5-phosphate <=> D-Ribulose 5-phosphate (R01056, EC 5.3.1.6). Catalysed by ribose 5-phosphate isomerase A: K788_0002449.
13. From the product of step 11: D-Xylulose 5-phosphate <=> D-Ribulose 5-phosphate. D-Ribulose 5-phosphate <=> D-Xylulose 5-phosphate (R01529, EC 5.1.3.1). Catalysed by ribulose-phosphate 3-epimerase: K788_0002671.
14. D-Ribulose 5-phosphate <=> D-Ribulose 1,5-bisphosphate. ATP + D-Ribulose 5-phosphate <=> ADP + D-Ribulose 1,5-bisphosphate (R01523, EC 2.7.1.19). Catalysed by phosphoribulokinase: K788_0001550, K788_0007387.

[Pentose phosphate pathway (Pentose phosphate cycle) (module M00004, complete in this genome)]
1. beta-D-Glucose 6-phosphate <=> D-Glucono-1,5-lactone 6-phosphate. beta-D-Glucose 6-phosphate + NADP+ <=> D-Glucono-1,5-lactone 6-phosphate + NADPH + H+ (R02736, EC 1.1.1.363, 1.1.1.49). Catalysed by glucose-6-phosphate 1-dehydrogenase: K788_0008419, K788_0008481, K788_0008492. Alternatively: beta-D-Glucose 6-phosphate + NAD+ <=> D-Glucono-1,5-lactone 6-phosphate + NADH + H+ (R10907, EC 1.1.1.363). Catalysed by glucose-6-phosphate 1-dehydrogenase: K788_0008419, K788_0008481, K788_0008492.
2. D-Glucono-1,5-lactone 6-phosphate <=> 6-Phospho-D-gluconate. D-Glucono-1,5-lactone 6-phosphate + H2O <=> 6-Phospho-D-gluconate (R02035, EC 3.1.1.31). Catalysed by 6-phosphogluconolactonase: K788_0008482; 6-phosphogluconolactonase: K788_0001948, K788_0006626, K788_0007456.
3. 6-Phospho-D-gluconate <=> D-Ribulose 5-phosphate. 6-Phospho-D-gluconate + NADP+ <=> D-Ribulose 5-phosphate + CO2 + NADPH + H+ (R01528, EC 1.1.1.44). Catalysed by 6-phosphogluconate dehydrogenase: K788_0001723, K788_0005330. Alternatively: 6-Phospho-D-gluconate + NAD+ <=> D-Ribulose 5-phosphate + CO2 + NADH + H+ (R10221, EC 1.1.1.343). Catalysed by 6-phosphogluconate dehydrogenase: K788_0001723, K788_0005330.
4. D-Ribulose 5-phosphate <=> D-Xylulose 5-phosphate. Reaction R01529 (K788_0002671), as in step 13 of module M00165.
5. From the product of step 3: D-Ribulose 5-phosphate <=> D-Ribose 5-phosphate. Reaction R01056 (K788_0002449), as in step 12 of module M00165.
6. D-Ribose 5-phosphate + D-Xylulose 5-phosphate <=> Sedoheptulose 7-phosphate + D-Glyceraldehyde 3-phosphate. Reaction R01641 (K788_0002125, K788_0002126, K788_0006894), as in step 11 of module M00165.
7. Sedoheptulose 7-phosphate + D-Glyceraldehyde 3-phosphate <=> D-Erythrose 4-phosphate + D-Fructose 6-phosphate. Reaction R08575 (K788_0006610), as in step 9 of module M00165.
8. D-Erythrose 4-phosphate + D-Xylulose 5-phosphate <=> D-Fructose 6-phosphate + D-Glyceraldehyde 3-phosphate. Reaction R01067 (K788_0002125, K788_0002126, K788_0006894), as in step 7 of module M00165.
9. D-Fructose 6-phosphate <=> alpha-D-Glucose 6-phosphate. alpha-D-Glucose 6-phosphate <=> D-Fructose 6-phosphate (R13199, EC 5.3.1.9). Catalysed by glucose-6-phosphate isomerase: K788_0004437.
10. alpha-D-Glucose 6-phosphate <=> beta-D-Glucose 6-phosphate (R02739, EC 5.3.1.9). Catalysed by glucose-6-phosphate isomerase: K788_0004437.

[Benzoate degradation, benzoate => catechol / methylbenzoate => methylcatechol (module M00551, complete in this genome)]
1. Benzoate <=> (1R,6S)-1,6-Dihydroxycyclohexa-2,4-diene-1-carboxylate. Benzoate + NADH + H+ + Oxygen <=> (1R,6S)-1,6-Dihydroxycyclohexa-2,4-diene-1-carboxylate + NAD+ (R05621, EC 1.14.12.10). Catalysed by benzoate/toluate 1,2-dioxygenase subunit alpha: K788_0005749; benzoate/toluate 1,2-dioxygenase subunit beta: K788_0005750; benzoate/toluate 1,2-dioxygenase reductase component: K788_0005751.
2. (1R,6S)-1,6-Dihydroxycyclohexa-2,4-diene-1-carboxylate <=> Catechol. (1R,6S)-1,6-Dihydroxycyclohexa-2,4-diene-1-carboxylate + NAD+ <=> Catechol + NADH + CO2 + H+ (R00813, EC 1.3.1.25). Catalysed by dihydroxycyclohexadiene carboxylate dehydrogenase: K788_0005752.
3. New starting compound: Toluate <=> cis-1,2-Dihydroxy-4-methylcyclohexa-3,5-diene-1-carboxylate. Toluate + Oxygen + NADH + H+ <=> cis-1,2-Dihydroxy-4-methylcyclohexa-3,5-diene-1-carboxylate + NAD+ (R05290, EC 1.14.12.-). Catalysed by benzoate/toluate 1,2-dioxygenase subunit alpha: K788_0005749; benzoate/toluate 1,2-dioxygenase subunit beta: K788_0005750; benzoate/toluate 1,2-dioxygenase reductase component: K788_0005751.
4. cis-1,2-Dihydroxy-4-methylcyclohexa-3,5-diene-1-carboxylate <=> 4-Methylcatechol. cis-1,2-Dihydroxy-4-methylcyclohexa-3,5-diene-1-carboxylate + NAD+ <=> 4-Methylcatechol + CO2 + NADH + H+ (R05292, EC 1.3.1.67). Catalysed by dihydroxycyclohexadiene carboxylate dehydrogenase: K788_0005752.
5. New starting compound: o-Toluate <=> 1,2-Dihydroxy-6-methylcyclohexa-3,5-dienecarboxylate. o-Toluate + Oxygen + NADH + H+ <=> 1,2-Dihydroxy-6-methylcyclohexa-3,5-dienecarboxylate + NAD+ (R05428, EC 1.14.12.-). Catalysed by benzoate/toluate 1,2-dioxygenase subunit alpha: K788_0005749; benzoate/toluate 1,2-dioxygenase subunit beta: K788_0005750; benzoate/toluate 1,2-dioxygenase reductase component: K788_0005751.
6. 1,2-Dihydroxy-6-methylcyclohexa-3,5-dienecarboxylate <=> 2,3-Dihydroxytoluene. 1,2-Dihydroxy-6-methylcyclohexa-3,5-dienecarboxylate + NAD+ <=> 2,3-Dihydroxytoluene + NADH + CO2 + H+ (R05314, EC 1.3.1.68). Catalysed by dihydroxycyclohexadiene carboxylate dehydrogenase: K788_0005752.
7. New starting compound: m-Methylbenzoate <=> 1,6-Dihydroxy-5-methylcyclohexa-2,4-dienecarboxylate. m-Methylbenzoate + NADH + Oxygen + H+ <=> 1,6-Dihydroxy-5-methylcyclohexa-2,4-dienecarboxylate + NAD+ (R05665, EC 1.14.12.-). Catalysed by benzoate/toluate 1,2-dioxygenase subunit alpha: K788_0005749; benzoate/toluate 1,2-dioxygenase subunit beta: K788_0005750; benzoate/toluate 1,2-dioxygenase reductase component: K788_0005751.
8. 1,6-Dihydroxy-5-methylcyclohexa-2,4-dienecarboxylate <=> 2,3-Dihydroxytoluene. 1,6-Dihydroxy-5-methylcyclohexa-2,4-dienecarboxylate + NAD+ <=> 2,3-Dihydroxytoluene + CO2 + NADH + H+ (R05309, EC 1.3.1.-). Catalysed by dihydroxycyclohexadiene carboxylate dehydrogenase: K788_0005752.

[Methylcitrate cycle (module M00982, complete in this genome)]
1. Oxaloacetate + Propanoyl-CoA <=> 2-Methylcitrate. 2-Methylcitrate + CoA <=> Propanoyl-CoA + Oxaloacetate + H2O (R00931, EC 2.3.3.5). Catalysed by 2-methylcitrate synthase: K788_0000946, K788_0005067.
2. 2-Methylcitrate <=> 2-Methyl-trans-aconitate. 2-Methylcitrate <=> 2-Methyl-trans-aconitate + H2O (R11263, EC 4.2.1.117). Catalysed by 2-methylcitrate dehydratase (2-methyl-trans-aconitate forming): K788_0005068.
3. 2-Methyl-trans-aconitate <=> (Z)-But-2-ene-1,2,3-tricarboxylate (R11264, EC 5.3.3.-). Catalysed by 2-methylaconitate isomerase: K788_0005069.
- Alternative to steps 2-3: 2-Methylcitrate <=> (Z)-But-2-ene-1,2,3-tricarboxylate. 2-Methylcitrate <=> (Z)-But-2-ene-1,2,3-tricarboxylate + H2O (R04424, EC 4.2.1.79). Catalysed by 2-methylcitrate dehydratase: K788_0000481, K788_0000944, K788_0004381.
4. (Z)-But-2-ene-1,2,3-tricarboxylate <=> (2S,3R)-3-Hydroxybutane-1,2,3-tricarboxylate. (2S,3R)-3-Hydroxybutane-1,2,3-tricarboxylate <=> (Z)-But-2-ene-1,2,3-tricarboxylate + H2O (R04425, EC 4.2.1.99). Catalysed by aconitate hydratase 2 / 2-methylisocitrate dehydratase: K788_0006079; aconitate hydratase A / 2-methylisocitrate dehydratase: K788_0000943.
5. (2S,3R)-3-Hydroxybutane-1,2,3-tricarboxylate <=> Succinate. (2S,3R)-3-Hydroxybutane-1,2,3-tricarboxylate <=> Pyruvate + Succinate (R00409, EC 4.1.3.30). Catalysed by isocitrate/methylisocitrate lyase: K788_0003142, K788_0003745; methylisocitrate lyase: K788_0000947, K788_0005066.
6. Succinate <=> Fumarate. Quinone + Succinate <=> Hydroquinone + Fumarate (R02164, EC 1.3.5.1). Catalysed by succinate dehydrogenase flavoprotein subunit: K788_0000953, K788_0002052; succinate dehydrogenase iron-sulfur subunit: K788_0000954, K788_0002053; succinate dehydrogenase cytochrome b subunit: K788_0000951, K788_0002050; succinate dehydrogenase membrane anchor subunit: K788_0000952, K788_0002051.
7. Fumarate <=> (S)-Malate. (S)-Malate <=> Fumarate + H2O (R01082, EC 4.2.1.2). Catalysed by fumarate hydratase, class I: K788_0002226; fumarate hydratase, class II: K788_0001358, K788_0003436.
8. (S)-Malate <=> Oxaloacetate. (S)-Malate + NAD+ <=> Oxaloacetate + NADH + H+ (R00342, EC 1.1.1.37). Catalysed by malate dehydrogenase: K788_0000949.

[Nicotinate degradation, nicotinate => fumarate (module M00622, complete in this genome)]
1. Nicotinate <=> 6-Hydroxynicotinate. Nicotinate + H2O + 2 Ferricytochrome <=> 6-Hydroxynicotinate + 2 Ferrocytochrome + 2 H+ (R09473, EC 1.17.2.1). Catalysed by nicotinate dehydrogenase subunit A: K788_0005021, K788_0007377; nicotinate dehydrogenase subunit B: K788_0005022, K788_0007376, K788_0007383.
2. 6-Hydroxynicotinate <=> 2,5-Dihydroxypyridine. 6-Hydroxynicotinate + NADH + Oxygen + H+ <=> 2,5-Dihydroxypyridine + NAD+ + CO2 + H2O (R08764, EC 1.14.13.114). Catalysed by 6-hydroxynicotinate 3-monooxygenase: K788_0007378.
3. 2,5-Dihydroxypyridine <=> N-Formylmaleamic acid. 2,5-Dihydroxypyridine + Oxygen <=> N-Formylmaleamic acid (R09125, EC 1.13.11.9). Catalysed by 2,5-dihydroxypyridine 5,6-dioxygenase: K788_0007381.
4. N-Formylmaleamic acid <=> Maleamate. N-Formylmaleamic acid + H2O <=> Maleamate + Formate (R09126, EC 3.5.1.106). Catalysed by N-formylmaleamate deformylase: K788_0007380.
5. Maleamate <=> Maleic acid. Maleic acid + Ammonia <=> Maleamate + H2O (R03540, EC 3.5.1.107). Catalysed by maleamate amidohydrolase: K788_0007382.
6. Maleic acid <=> Fumarate (R01087, EC 5.2.1.1). Catalysed by maleate isomerase: K788_0007379.

[Homoprotocatechuate degradation, homoprotocatechuate => 2-oxohept-3-enedioate (module M00533, complete in this genome)]
1. 3,4-Dihydroxyphenylacetate <=> 2-Hydroxy-5-carboxymethylmuconate semialdehyde. 3,4-Dihydroxyphenylacetate + Oxygen <=> 2-Hydroxy-5-carboxymethylmuconate semialdehyde (R03303, EC 1.13.11.15). Catalysed by 3,4-dihydroxyphenylacetate 2,3-dioxygenase: K788_0007887.
2. 2-Hydroxy-5-carboxymethylmuconate semialdehyde <=> 5-Carboxymethyl-2-hydroxymuconate. 2-Hydroxy-5-carboxymethylmuconate semialdehyde + NAD+ + H2O <=> 5-Carboxymethyl-2-hydroxymuconate + NADH + H+ (R04418, EC 1.2.1.60). Catalysed by 5-carboxymethyl-2-hydroxymuconic-semialdehyde dehydrogenase: K788_0007888.
3. 5-Carboxymethyl-2-hydroxymuconate <=> 5-Carboxy-2-oxohept-3-enedioate (R04379, EC 5.3.3.10). Catalysed by 5-carboxymethyl-2-hydroxymuconate isomerase: K788_0007886.
4. 5-Carboxy-2-oxohept-3-enedioate <=> 2-Hydroxyhepta-2,4-dienedioate. 5-Carboxy-2-oxohept-3-enedioate <=> 2-Hydroxyhepta-2,4-dienedioate + CO2 (R04380, EC 4.1.1.68). Catalysed by 5-oxopent-3-ene-1,2,5-tricarboxylate decarboxylase / 2-hydroxyhepta-2,4-diene-1,7-dioate isomerase: K788_0007889, K788_0007890.
5. 2-Hydroxyhepta-2,4-dienedioate <=> 2-Oxohept-3-enedioate. 2-Oxohept-3-enedioate <=> 2-Hydroxyhepta-2,4-dienedioate (R04134, EC 5.3.3.-). Catalysed by 5-oxopent-3-ene-1,2,5-tricarboxylate decarboxylase / 2-hydroxyhepta-2,4-diene-1,7-dioate isomerase: K788_0007889, K788_0007890.

[Entner-Doudoroff pathway, glucose-6P => glyceraldehyde-3P + pyruvate (module M00008, complete in this genome)]
1. beta-D-Glucose 6-phosphate <=> D-Glucono-1,5-lactone 6-phosphate. Reaction R02736 (K788_0008419, K788_0008481, K788_0008492), as in step 1 of module M00004.
2. D-Glucono-1,5-lactone 6-phosphate <=> 6-Phospho-D-gluconate. Reaction R02035 (K788_0008482, K788_0001948, K788_0006626, K788_0007456), as in step 2 of module M00004.
3. 6-Phospho-D-gluconate <=> 2-Dehydro-3-deoxy-6-phospho-D-gluconate. 6-Phospho-D-gluconate <=> 2-Dehydro-3-deoxy-6-phospho-D-gluconate + H2O (R02036, EC 4.2.1.12). Catalysed by phosphogluconate dehydratase: K788_0006914.
4. 2-Dehydro-3-deoxy-6-phospho-D-gluconate <=> D-Glyceraldehyde 3-phosphate + Pyruvate (R05605, EC 4.1.2.14). Catalysed by 2-dehydro-3-deoxyphosphogluconate aldolase / (4S)-4-hydroxy-2-oxoglutarate aldolase: K788_0006915.

[Assimilatory sulfate reduction, sulfate => H2S (module M00176, complete in this genome)]
1. Sulfate <=> Adenylyl sulfate. ATP + Sulfate <=> Diphosphate + Adenylyl sulfate (R00529, EC 2.7.7.4). Catalysed by sulfate adenylyltransferase subunit 1: K788_0008372; sulfate adenylyltransferase subunit 2: K788_0008371.
2. Adenylyl sulfate <=> 3'-Phosphoadenylyl sulfate. ATP + Adenylyl sulfate <=> ADP + 3'-Phosphoadenylyl sulfate (R00509, EC 2.7.1.25). Catalysed by adenylylsulfate kinase: K788_0007807.
3. 3'-Phosphoadenylyl sulfate <=> Sulfite. Thioredoxin + 3'-Phosphoadenylyl sulfate <=> Thioredoxin disulfide + Sulfite + Adenosine 3',5'-bisphosphate (R02021, EC 1.8.4.8). Catalysed by phosphoadenosine phosphosulfate reductase: K788_0008370.
4. Sulfite <=> Hydrogen sulfide. Hydrogen sulfide + 3 NADP+ + 3 H2O <=> Sulfite + 3 NADPH + 3 H+ (R00858, EC 1.8.1.2). Catalysed by sulfite reductase (NADPH) flavoprotein alpha-component: K788_0004280; sulfite reductase (NADPH) hemoprotein beta-component: K788_0001201, K788_0008368.

[Catechol ortho-cleavage, catechol => 3-oxoadipate (module M00568, complete in this genome)]
1. Catechol <=> cis,cis-Muconate. Catechol + Oxygen <=> cis,cis-Muconate (R00817, EC 1.13.11.1). Catalysed by catechol 1,2-dioxygenase: K788_00031790.
2. cis,cis-Muconate <=> (S)-5-Oxo-2,5-dihydrofuran-2-acetate (R06989, EC 5.5.1.1). Catalysed by muconate cycloisomerase: K788_00031785.
3. (S)-5-Oxo-2,5-dihydrofuran-2-acetate <=> 2-Oxo-2,3-dihydrofuran-5-acetate (R06990, EC 5.3.3.4). Catalysed by muconolactone D-isomerase: K788_0006309.
4. 2-Oxo-2,3-dihydrofuran-5-acetate <=> 3-Oxoadipate. 2-Oxo-2,3-dihydrofuran-5-acetate + H2O <=> 3-Oxoadipate (R02991, EC 3.1.1.24). Catalysed by 3-oxoadipate enol-lactonase: K788_0004127, K788_0007697, K788_0008570.

[Ectoine degradation, ectoine => aspartate (module M00919, complete in this genome)]
1. Ectoine <=> N(alpha)-Acetyl-L-2,4-diaminobutyrate. Ectoine + H2O <=> N(alpha)-Acetyl-L-2,4-diaminobutyrate (R09800, EC 3.5.4.44). Catalysed by ectoine hydrolase: K788_0000262.
2. N(alpha)-Acetyl-L-2,4-diaminobutyrate <=> L-2,4-Diaminobutanoate. N(alpha)-Acetyl-L-2,4-diaminobutyrate + H2O <=> L-2,4-Diaminobutanoate + Acetate (R09801, EC 3.5.1.125). Catalysed by N2-acetyl-L-2,4-diaminobutanoate deacetylase: K788_0000261.
3. L-2,4-Diaminobutanoate <=> L-Aspartate 4-semialdehyde. L-Glutamate + L-Aspartate 4-semialdehyde <=> 2-Oxoglutarate + L-2,4-Diaminobutanoate (R06977, EC 2.6.1.76). Catalysed by L-2,4-diaminobutyrate transaminase: K788_0000258.
4. L-Aspartate 4-semialdehyde <=> L-Aspartate. L-Aspartate 4-semialdehyde + NAD+ + H2O <=> L-Aspartate + NADH + H+ (R09805, EC 1.2.1.-). Catalysed by aspartate-semialdehyde dehydrogenase: K788_0000259.

[Phosphate acetyltransferase-acetate kinase pathway, acetyl-CoA => acetate (module M00579, complete in this genome)]
1. Acetyl-CoA <=> Acetyl phosphate. Acetyl-CoA + Orthophosphate <=> CoA + Acetyl phosphate (R00230, EC 2.3.1.8). Catalysed by phosphate acetyltransferase: K788_0005182.
2. Acetyl phosphate <=> Acetate. ATP + Acetate <=> ADP + Acetyl phosphate (R00315, EC 2.7.2.1). Catalysed by acetate kinase: K788_0005181.

[Methylaspartate cycle (module M00740, partly present)]
1. Oxaloacetate + Acetyl-CoA <=> Citrate. Citrate + CoA <=> Acetyl-CoA + H2O + Oxaloacetate (R00351, EC 2.3.3.1, 2.3.3.5). Catalysed by citrate synthase: K788_0001960, K788_0002072, K788_0003040, K788_0005914; 2-methylcitrate synthase: K788_0000946, K788_0005067.
2. Citrate <=> cis-Aconitate. Citrate <=> cis-Aconitate + H2O (R01325, EC 4.2.1.3). Catalysed by aconitate hydratase: K788_0000943; aconitate hydratase 2 / 2-methylisocitrate dehydratase: K788_0006079.
3. cis-Aconitate <=> Isocitrate. Isocitrate <=> cis-Aconitate + H2O (R01900, EC 4.2.1.3). Catalysed by aconitate hydratase: K788_0000943; aconitate hydratase 2 / 2-methylisocitrate dehydratase: K788_0006079.
4. Isocitrate <=> Oxalosuccinate. Isocitrate + NADP+ <=> Oxalosuccinate + NADPH + H+ (R01899, EC 1.1.1.42). Catalysed by isocitrate dehydrogenase: K788_0003188, K788_0005896.
5. Oxalosuccinate <=> 2-Oxoglutarate. Oxalosuccinate <=> 2-Oxoglutarate + CO2 (R00268, EC 1.1.1.42). Catalysed by isocitrate dehydrogenase: K788_0003188, K788_0005896.
6. 2-Oxoglutarate <=> L-Glutamate. L-Glutamate + NADP+ + H2O <=> 2-Oxoglutarate + Ammonia + NADPH + H+ (R00248, EC 1.4.1.13, 1.4.1.3). Catalysed by glutamate dehydrogenase (NAD(P)+): K788_0004780; glutamate synthase (NADPH) large chain: K788_0007771; glutamate synthase (NADPH) small chain: K788_0007772.
7. L-Glutamate <=> L-threo-3-Methylaspartate. L-threo-3-Methylaspartate <=> L-Glutamate (R00262, EC 5.4.99.1). Catalysed by methylaspartate mutase sigma subunit: K788_0005651; methylaspartate mutase epsilon subunit: K788_0005647.
8. L-threo-3-Methylaspartate <=> Mesaconate. Reaction R03696. No gene is listed for this step.
9. Mesaconate <=> 2-Methylfumaryl-CoA. Reaction R10904. No gene is listed for this step.
10. 2-Methylfumaryl-CoA <=> L-erythro-3-Methylmalyl-CoA. Reaction R05076. No gene is listed for this step.
11. L-erythro-3-Methylmalyl-CoA <=> Glyoxylate. Propanoyl-CoA + Glyoxylate <=> L-erythro-3-Methylmalyl-CoA (R00934, EC 4.1.3.24). Catalysed by malyl-CoA/(S)-citramalyl-CoA lyase: K788_0001579.
12. Glyoxylate + Acetyl-CoA <=> L-Malyl-CoA. L-Malyl-CoA <=> Acetyl-CoA + Glyoxylate (R00473, EC 4.1.3.24). Catalysed by malyl-CoA/(S)-citramalyl-CoA lyase: K788_0001579.
13. L-Malyl-CoA <=> (S)-Malate. Reaction R10612. No gene is listed for this step.
14. (S)-Malate <=> Oxaloacetate. Reaction R00342 (K788_0000949), as in step 8 of module M00982.

[Formaldehyde assimilation, serine pathway (module M00346, partly present)]
1. Glycine <=> L-Serine. 5,10-Methylenetetrahydrofolate + Glycine + H2O <=> Tetrahydrofolate + L-Serine (R00945, EC 2.1.2.1). Catalysed by glycine hydroxymethyltransferase: K788_0001573, K788_0002691, K788_0002714, K788_0004914, K788_0007058.
2. L-Serine <=> Hydroxypyruvate. L-Serine + Glyoxylate <=> Hydroxypyruvate + Glycine (R00588, EC 2.6.1.45). Catalysed by alanine-glyoxylate transaminase / serine-glyoxylate transaminase / serine-pyruvate transaminase: K788_0000842, K788_0001574, K788_0004944.
3. Hydroxypyruvate <=> D-Glycerate. D-Glycerate + NAD+ <=> Hydroxypyruvate + NADH + H+ (R01388, EC 1.1.1.29, 1.1.1.81). Catalysed by glycerate dehydrogenase: K788_00003165, K788_0000424, K788_0001575; glyoxylate/hydroxypyruvate/2-ketogluconate reductase: K788_0001840, K788_0003883, K788_0005525; glyoxylate/hydroxypyruvate reductase: K788_0004158, K788_0006271.
4. D-Glycerate <=> 2-Phospho-D-glycerate. D-Glycerate + ATP <=> 2-Phospho-D-glycerate + ADP (R08572, EC 2.7.1.165). Catalysed by glycerate 2-kinase: K788_0004425.
5. 2-Phospho-D-glycerate <=> Phosphoenolpyruvate. 2-Phospho-D-glycerate <=> Phosphoenolpyruvate + H2O (R00658, EC 4.2.1.11). Catalysed by enolase 1/2/3: K788_0007502.
6. Phosphoenolpyruvate <=> Oxaloacetate. Orthophosphate + Oxaloacetate <=> H2O + Phosphoenolpyruvate + CO2 (R00345, EC 4.1.1.31). Catalysed by phosphoenolpyruvate carboxylase: K788_0001578, K788_0008096.
7. Oxaloacetate <=> (S)-Malate. Reaction R00342 (K788_0000949), as in step 8 of module M00982.
8. (S)-Malate <=> L-Malyl-CoA. ATP + (S)-Malate + CoA <=> ADP + Orthophosphate + L-Malyl-CoA (R01256, EC 6.2.1.9). Catalysed by malate-CoA ligase subunit alpha: K788_0001577; malate-CoA ligase subunit beta: K788_0001576.
9. L-Malyl-CoA <=> Glyoxylate. Reaction R00473 (K788_0001579), as in step 12 of module M00740.
10. Glyoxylate <=> Glycine. Reaction R00588 (K788_0000842, K788_0001574, K788_0004944), as in step 2 of module M00346.

[Reductive citrate cycle (Arnon-Buchanan cycle) (module M00173, partly present)]
1. Acetyl-CoA <=> Pyruvate. Reaction R01196 or R10866. No gene is listed for this step.
2. Pyruvate <=> Phosphoenolpyruvate. ATP + Pyruvate + H2O <=> AMP + Phosphoenolpyruvate + Orthophosphate (R00199, EC 2.7.9.2). Catalysed by pyruvate, water dikinase: K788_0003795.
3. Phosphoenolpyruvate <=> Oxaloacetate. Reaction R00345 (K788_0001578, K788_0008096), as in step 6 of module M00346.
4. Oxaloacetate <=> (S)-Malate. Reaction R00342 (K788_0000949), as in step 8 of module M00982.
5. (S)-Malate <=> Fumarate. Reaction R01082 (K788_0002226, K788_0001358, K788_0003436), as in step 7 of module M00982.
6. Fumarate <=> Succinate. Reaction R02164 (K788_0000953, K788_0002052, K788_0000954, K788_0002053, K788_0000951, K788_0002050, K788_0000952, K788_0002051), as in step 6 of module M00982.
7. Succinate <=> Succinyl-CoA. ATP + Succinate + CoA <=> ADP + Orthophosphate + Succinyl-CoA (R00405, EC 6.2.1.5). Catalysed by succinyl-CoA synthetase alpha subunit: K788_0005302, K788_0006747; succinyl-CoA synthetase beta subunit: K788_0005303, K788_0006748.
8. Succinyl-CoA <=> 2-Oxoglutarate. Reaction R01197. No gene is listed for this step.
9. 2-Oxoglutarate <=> Isocitrate. Isocitrate + NADP+ <=> 2-Oxoglutarate + CO2 + NADPH + H+ (R00267, EC 1.1.1.42). Catalysed by isocitrate dehydrogenase: K788_0003188, K788_0005896.
10. Isocitrate <=> cis-Aconitate. Reaction R01900 (K788_0000943, K788_0006079), as in step 3 of module M00740.
11. cis-Aconitate <=> Citrate. Reaction R01325 (K788_0000943, K788_0006079), as in step 2 of module M00740.
12. Citrate <=> (3S)-Citryl-CoA. Reaction R01322. No gene is listed for this step.
13. (3S)-Citryl-CoA <=> Oxaloacetate + Acetyl-CoA. Reaction R00354. No gene is listed for this step.

[Phenylacetate degradation, phenylaxetate => acetyl-CoA/succinyl-CoA (module M00878, partly present)]
1. Phenylacetic acid <=> Phenylacetyl-CoA. ATP + Phenylacetic acid + CoA <=> AMP + Diphosphate + Phenylacetyl-CoA (R02539, EC 6.2.1.30). Catalysed by phenylacetate-CoA ligase: K788_0002676.
2. Phenylacetyl-CoA <=> 2-(1,2-Epoxy-1,2-dihydrophenyl)acetyl-CoA. Phenylacetyl-CoA + Oxygen + NADPH + H+ <=> 2-(1,2-Epoxy-1,2-dihydrophenyl)acetyl-CoA + H2O + NADP+ (R09838, EC 1.14.13.149). Catalysed by ring-1,2-phenylacetyl-CoA epoxidase subunit PaaA: K788_00036325; ring-1,2-phenylacetyl-CoA epoxidase subunit PaaB: K788_00036320; ring-1,2-phenylacetyl-CoA epoxidase subunit PaaC: K788_0007231; ring-1,2-phenylacetyl-CoA epoxidase subunit PaaD: K788_0007230; ring-1,2-phenylacetyl-CoA epoxidase subunit PaaE: K788_0007229.
3. 2-(1,2-Epoxy-1,2-dihydrophenyl)acetyl-CoA <=> 2-Oxepin-2(3H)-ylideneacetyl-CoA (R09837, EC 5.3.3.18). Catalysed by 2-(1,2-epoxy-1,2-dihydrophenyl)acetyl-CoA isomerase: K788_0002045, K788_0002678.
4. 2-Oxepin-2(3H)-ylideneacetyl-CoA <=> 3-Oxo-5,6-dehydrosuberyl-CoA semialdehyde. Reaction R09836. No gene is listed for this step.
5. 3-Oxo-5,6-dehydrosuberyl-CoA semialdehyde <=> 3-Oxo-5,6-dehydrosuberyl-CoA. Reaction R09820. No gene is listed for this step.
6. 3-Oxo-5,6-dehydrosuberyl-CoA <=> 5-Carboxy-2-pentenoyl-CoA. 3-Oxo-5,6-dehydrosuberyl-CoA + CoA <=> 5-Carboxy-2-pentenoyl-CoA + Acetyl-CoA (R09839, EC 2.3.1.223). Catalysed by 2-(1,2-epoxy-1,2-dihydrophenyl)acetyl-CoA isomerase: K788_0002045, K788_0002678.
7. 5-Carboxy-2-pentenoyl-CoA <=> (3S)-3-Hydroxyadipyl-CoA. 5-Carboxy-2-pentenoyl-CoA + H2O <=> (3S)-3-Hydroxyadipyl-CoA (R06942, EC 4.2.1.17). Catalysed by enoyl-CoA hydratase: K788_0002681.
8. (3S)-3-Hydroxyadipyl-CoA <=> 3-Oxoadipyl-CoA. (3S)-3-Hydroxyadipyl-CoA + NAD+ <=> 3-Oxoadipyl-CoA + NADH + H+ (R06941, EC 1.1.1.157). Catalysed by 3-hydroxybutyryl-CoA dehydrogenase: K788_0000911, K788_0004265, K788_0004365, K788_0008207.
9. 3-Oxoadipyl-CoA <=> Succinyl-CoA. Succinyl-CoA + Acetyl-CoA <=> CoA + 3-Oxoadipyl-CoA (R00829, EC 2.3.1.16, 2.3.1.174). Catalysed by acetyl-CoA acyltransferase: K788_0001075, K788_0008384; 3-oxoadipyl-CoA thiolase: K788_0000016, K788_0002679.

[Galacturonate degradation, bacteria, galacturonate => pyruvate + glyceraldehyde-3P (module M00631, partly present)]
1. D-Galacturonate <=> D-Tagaturonate. Reaction R01983. No gene is listed for this step.
2. D-Tagaturonate <=> D-Altronate. D-Altronate + NAD+ <=> D-Tagaturonate + NADH + H+ (R02555, EC 1.1.1.58). Catalysed by tagaturonate reductase: K788_0000194.
3. D-Altronate <=> 2-Dehydro-3-deoxy-D-gluconate. D-Altronate <=> 2-Dehydro-3-deoxy-D-gluconate + H2O (R01540, EC 4.2.1.7). Catalysed by altronate dehydratase small subunit: K788_0000896; altronate dehydratase large subunit: K788_0000897.
4. 2-Dehydro-3-deoxy-D-gluconate <=> 2-Dehydro-3-deoxy-6-phospho-D-gluconate. ATP + 2-Dehydro-3-deoxy-D-gluconate <=> ADP + 2-Dehydro-3-deoxy-6-phospho-D-gluconate (R01541, EC 2.7.1.45). Catalysed by 2-dehydro-3-deoxygluconokinase: K788_0003881, K788_0007976.
5. 2-Dehydro-3-deoxy-6-phospho-D-gluconate <=> Pyruvate + D-Glyceraldehyde 3-phosphate. Reaction R05605 (K788_0006915), as in step 4 of module M00008.

[Phthalate degradation, phthalate => protocatechuate (module M00623, partly present)]
1. Phthalate <=> cis-4,5-Dihydroxycyclohexa-1(6),2-diene-1,2-dicarboxylate. Phthalate + Oxygen + NADH + H+ <=> cis-4,5-Dihydroxycyclohexa-1(6),2-diene-1,2-dicarboxylate + NAD+ (R03630, EC 1.14.12.7). Catalysed by phthalate 4,5-dioxygenase: K788_0000443, K788_0005439.
2. cis-4,5-Dihydroxycyclohexa-1(6),2-diene-1,2-dicarboxylate <=> 4,5-Dihydroxyphthalate. cis-4,5-Dihydroxycyclohexa-1(6),2-diene-1,2-dicarboxylate + NAD+ <=> 4,5-Dihydroxyphthalate + NADH + H+ (R05275, EC 1.3.1.64). Catalysed by phthalate 4,5-cis-dihydrodiol dehydrogenase: K788_0000442.
3. 4,5-Dihydroxyphthalate <=> 3,4-Dihydroxybenzoate. 4,5-Dihydroxyphthalate <=> 3,4-Dihydroxybenzoate + CO2 (R01635, EC 4.1.1.55). Catalysed by 4,5-dihydroxyphthalate decarboxylase: K788_0001936, K788_0001942, K788_0002080, K788_0006046, K788_0006051, K788_0006973.

[Dimethylsulfoniopropionate (DMSP) degradation, demethylation pathway, DMSP => methanethiol (module M00990, partly present)]
1. S,S-Dimethyl-beta-propiothetin <=> 3-(Methylthio)propanoate. Reaction R10333. No gene is listed for this step.
2. 3-(Methylthio)propanoate <=> 3-(Methylthio)propanoyl-CoA. ATP + 3-(Methylthio)propanoate + CoA <=> AMP + Diphosphate + 3-(Methylthio)propanoyl-CoA (R10820, EC 6.2.1.44). Catalysed by 3-(methylthio)propionyl---CoA ligase: K788_0000303, K788_0002998, K788_0004447.
3. 3-(Methylthio)propanoyl-CoA <=> 3-(Methylthio)acryloyl-CoA. 3-(Methylthio)propanoyl-CoA + Acceptor <=> 3-(Methylthio)acryloyl-CoA + Reduced acceptor (R11130, EC 1.3.99.41). Catalysed by 3-(methylsulfanyl)propanoyl-CoA dehydrogenase: K788_0000365, K788_0003400, K788_0008386.
4. 3-(Methylthio)acryloyl-CoA <=> Methanethiol + Acetaldehyde. Reaction R10936. No gene is listed for this step.

[Further reactions]
- Acetyl-CoA <=> Malonyl-CoA. ATP + Acetyl-CoA + HCO3- <=> ADP + Orthophosphate + Malonyl-CoA (R00742, EC 6.4.1.2). Catalysed by acetyl-CoA carboxylase, biotin carboxylase subunit: K788_0006863; acetyl-CoA carboxylase carboxyl transferase subunit alpha: K788_0003717; acetyl-CoA carboxylase carboxyl transferase subunit beta: K788_0000969; acetyl-CoA carboxylase biotin carboxyl carrier protein: K788_0006864.
- 3-Hydroxypropionyl-CoA <=> Propenoyl-CoA. 3-Hydroxypropionyl-CoA <=> Propenoyl-CoA + H2O (R03045, EC 4.2.1.17). Catalysed by enoyl-CoA hydratase: K788_0002681.
- Propenoyl-CoA <=> Propanoyl-CoA. Propanoyl-CoA + NADP+ <=> Propenoyl-CoA + NADPH + H+ (R00919, EC 1.3.1.-). Catalysed by acrylyl-CoA reductase (NADPH): K788_0003948.
- (R)-Methylmalonyl-CoA <=> Succinyl-CoA (R00833, EC 5.4.99.2). Catalysed by methylmalonyl-CoA mutase: K788_0001189; methylmalonyl-CoA mutase, N-terminal domain: K788_0004200; methylmalonyl-CoA mutase, C-terminal domain: K788_0004201.
- 3-Methylfumaryl-CoA <=> (3S)-Citramalyl-CoA. 3-Methylfumaryl-CoA + H2O <=> (3S)-Citramalyl-CoA (R09282, EC 4.2.1.153). Catalysed by 3-methylfumaryl-CoA hydratase: K788_0001674.
- (3S)-Citramalyl-CoA <=> Acetyl-CoA + Pyruvate (R00237, EC 4.1.3.25). Catalysed by malyl-CoA/(S)-citramalyl-CoA lyase: K788_0001579.
- Crotonoyl-CoA <=> (S)-3-Hydroxybutanoyl-CoA. (S)-3-Hydroxybutanoyl-CoA <=> Crotonoyl-CoA + H2O (R03026, EC 4.2.1.17). Catalysed by enoyl-CoA hydratase: K788_0002681.
- (S)-3-Hydroxybutanoyl-CoA <=> Acetoacetyl-CoA. (S)-3-Hydroxybutanoyl-CoA + NAD+ <=> Acetoacetyl-CoA + NADH + H+ (R01975, EC 1.1.1.35). Catalysed by 3-hydroxyacyl-CoA dehydrogenase: K788_0001782, K788_0004449, K788_0008385.
- Acetoacetyl-CoA <=> Acetyl-CoA. 2 Acetyl-CoA <=> CoA + Acetoacetyl-CoA (R00238, EC 2.3.1.16, 2.3.1.9). Catalysed by acetyl-CoA C-acetyltransferase: K788_00022560, K788_0002436, K788_0004144, K788_0007971, K788_0007977, K788_0008145; acetyl-CoA acyltransferase: K788_0001075, K788_0008384.
- 2-Hydroxymuconate <=> gamma-Oxalocrotonate (R03966, EC 5.3.2.6). Catalysed by 4-oxalocrotonate tautomerase: K788_0001876, K788_0003943, K788_0004370, K788_0004382, K788_0004383, K788_0006086, K788_0007574.
- 2-Hydroxy-2,4-pentadienoate <=> 4-Hydroxy-2-oxopentanoate. 2-Hydroxy-2,4-pentadienoate + H2O <=> 4-Hydroxy-2-oxopentanoate (R02601, EC 4.2.1.80). Catalysed by 2-keto-4-pentenoate hydratase: K788_0000844, K788_0003906.
- 2-Hydroxy-5-methyl-cis,cis-muconate <=> 2-Oxo-5-methyl-cis-muconate (R05389, EC 5.3.2.6). Catalysed by 4-oxalocrotonate tautomerase: K788_0001876, K788_0003943, K788_0004370, K788_0004382, K788_0004383, K788_0006086, K788_0007574.
- Acetoacetyl-CoA <=> (R)-3-Hydroxybutanoyl-CoA. (R)-3-Hydroxybutanoyl-CoA + NADP+ <=> Acetoacetyl-CoA + NADPH + H+ (R01977, EC 1.1.1.36). Catalysed by acetoacetyl-CoA reductase: K788_0004528, K788_0006258, K788_0007972.
- (R)-3-Hydroxybutanoyl-CoA <=> Crotonoyl-CoA. (R)-3-Hydroxybutanoyl-CoA <=> Crotonoyl-CoA + H2O (R03027, EC 4.2.1.55). Catalysed by 3-hydroxybutyryl-CoA dehydratase: K788_0003005, K788_0006983.
- 5-Oxopentanoate <=> Glutarate. 5-Oxopentanoate + NAD+ + H2O <=> Glutarate + NADH + H+ (R02401, EC 1.2.1.20). Catalysed by succinate-semialdehyde dehydrogenase / glutarate-semialdehyde dehydrogenase: K788_0000004, K788_0000543, K788_0000881, K788_0001834, K788_0001860, K788_0005429, K788_0006276, K788_0008633.
- Glutarate <=> Glutaryl-CoA. Glutarate + Succinyl-CoA <=> Glutaryl-CoA + Succinate (R13035, EC 2.8.3.-). Catalysed by glutaryl-CoA transferase: K788_0005633.
- Glutaryl-CoA <=> Crotonoyl-CoA. Glutaryl-CoA + Electron-transferring flavoprotein <=> Crotonoyl-CoA + Reduced electron-transferring flavoprotein + CO2 (R02488, EC 1.3.8.6). Catalysed by glutaryl-CoA dehydrogenase: K788_0004926.
- L-Lysine <=> D-Lysine (R00460, EC 5.1.1.10). Catalysed by amino-acid racemase: K788_0006535.
- D-Lysine <=> 6-Amino-2-oxohexanoate (R13034). Catalysed by D-lysine oxidase: K788_0003196, K788_0007545.
- Delta1-Piperideine-2-carboxylate <=> L-Pipecolate. L-Pipecolate + NADP+ <=> Delta1-Piperideine-2-carboxylate + NADPH + H+ (R02203, EC 1.5.1.1). Catalysed by 1-piperideine-2-carboxylate/1-pyrroline-2-carboxylate reductase [NAD(P)H]: K788_0008493.
- L-2-Aminoadipate 6-semialdehyde <=> L-2-Aminoadipate (R13037). Catalysed by L-aminoadipate-semialdehyde dehydrogenase: K788_0000293.
- trans-Cinnamate <=> cis-3-(3-Carboxyethenyl)-3,5-cyclohexadiene-1,2-diol. trans-Cinnamate + Oxygen + NADH + H+ <=> cis-3-(3-Carboxyethenyl)-3,5-cyclohexadiene-1,2-diol + NAD+ (R06783, EC 1.14.12.19). Catalysed by 3-phenylpropionate/trans-cinnamate dioxygenase ferredoxin reductase component: K788_0000320, K788_0000480, K788_0000830, K788_0005442; 3-phenylpropionate/trans-cinnamate dioxygenase ferredoxin component: K788_0000319, K788_0000818, K788_0002999.
- trans-3-Hydroxycinnamate <=> trans-2,3-Dihydroxycinnamate. trans-3-Hydroxycinnamate + Oxygen + NADH + H+ <=> trans-2,3-Dihydroxycinnamate + H2O + NAD+ (R06787, EC 1.14.13.127). Catalysed by 3-(3-hydroxy-phenyl)propionate hydroxylase: K788_0000774, K788_0001102.
- trans-2,3-Dihydroxycinnamate <=> 2-Hydroxy-6-ketononatrienedioate. trans-2,3-Dihydroxycinnamate + Oxygen <=> 2-Hydroxy-6-ketononatrienedioate (R06788, EC 1.13.11.16). Catalysed by 2,3-dihydroxyphenylpropionate 1,2-dioxygenase: K788_0000440.
- CO2 <=> Formylmethanofuran. Formylmethanofuran + 2 Oxidized ferredoxin + H2O <=> Methanofuran + 2 Reduced ferredoxin + CO2 + 2 H+ (R03015, EC 1.2.7.12). Catalysed by formylmethanofuran dehydrogenase subunit A: K788_0001569, K788_0007402; formylmethanofuran dehydrogenase subunit B: K788_0001568, K788_0007401; formylmethanofuran dehydrogenase subunit C: K788_0001571, K788_0007404.
- Formylmethanofuran <=> 5-Formyl-5,6,7,8-tetrahydromethanopterin. Formylmethanofuran + 5,6,7,8-Tetrahydromethanopterin <=> Methanofuran + 5-Formyl-5,6,7,8-tetrahydromethanopterin (R03390, EC 2.3.1.101). Catalysed by formylmethanofuran--tetrahydromethanopterin N-formyltransferase: K788_0001570, K788_0007403.
- 5-Formyl-5,6,7,8-tetrahydromethanopterin <=> 5,10-Methenyltetrahydromethanopterin. 5,10-Methenyltetrahydromethanopterin + H2O <=> 5-Formyl-5,6,7,8-tetrahydromethanopterin + H+ (R03464, EC 3.5.4.27). Catalysed by methenyltetrahydromethanopterin cyclohydrolase: K788_0001556.
- Acetate <=> Acetyl-CoA. ATP + Acetate + CoA <=> AMP + Diphosphate + Acetyl-CoA (R00235, EC 6.2.1.1). Catalysed by acetyl-CoA synthetase: K788_0002231, K788_0002254, K788_0008225.
- 10-Formyltetrahydrofolate <=> 5,10-Methenyltetrahydrofolate. 5,10-Methenyltetrahydrofolate + H2O <=> 10-Formyltetrahydrofolate + H+ (R01655, EC 3.5.4.9). Catalysed by methylenetetrahydrofolate dehydrogenase (NADP+) / methenyltetrahydrofolate cyclohydrolase: K788_0001581, K788_0007462.
- 5,10-Methenyltetrahydrofolate <=> 5,10-Methylenetetrahydrofolate. 5,10-Methylenetetrahydrofolate + NADP+ <=> 5,10-Methenyltetrahydrofolate + NADPH (R01220, EC 1.5.1.5). Catalysed by methylenetetrahydrofolate dehydrogenase (NADP+) / methenyltetrahydrofolate cyclohydrolase: K788_0001581, K788_0007462.
- 5,10-Methylenetetrahydrofolate <=> 5-Methyltetrahydrofolate. 5-Methyltetrahydrofolate + NAD+ <=> 5,10-Methylenetetrahydrofolate + NADH + H+ (R07168, EC 1.5.1.54). Catalysed by methylenetetrahydrofolate reductase (NADH): K788_0007163.
